PlantCellRBA_with_BIGGid (RBAgroup/RBA-models): histidine synthesis
Organism: Arabidopsis thaliana
10 reactions and 11 genes.

reaction | equation | compartment | EC | gene rule | PMID
ATP PR-transferase | ATP + 5-Phosphoribosyl 1-pyrophosphate -> H+, proton + Diphosphate, Pyrophosphate + 5-Phosphoribosyl-ATP | chloroplast | 2.4.2.17 | (ATP-PRT1 [AT1G58080]) or (ATP-PRT2 [AT1G09795]) | -
Pr-ATP diphosphatase | H2O, water + 5-Phosphoribosyl-ATP -> 2 H+, proton + Diphosphate, Pyrophosphate + 5-Phosphoribosyl-AMP | chloroplast | 3.6.1.31 | AT-IE [AT1G31860] | -
Pr-AMP cyclohydrolase | H2O, water + 5-Phosphoribosyl-AMP -> 1-(5-Phosphoribosyl)-5-[(5-phosphoribosylamino)methylideneamino]imidazole-4-carboxamide | chloroplast | 3.5.4.19 | AT-IE [AT1G31860] | -
P-AICAR-P isomerase | 1-(5-Phosphoribosyl)-5-[(5-phosphoribosylamino)methylideneamino]imidazole-4-carboxamide -> 5-[(5-phospho-1-deoxyribulos-1-ylamino)methylideneamino]-1-(5-phosphoribosyl)imidazole-4-carboxamide | chloroplast | 5.3.1.16 | APG10 [AT2G36230] | -
ImGP synthase | Glutamine + 5-[(5-phospho-1-deoxyribulos-1-ylamino)methylideneamino]-1-(5-phosphoribosyl)imidazole-4-carboxamide -> Glutamate + Erythro-1-imidazol-4-glycerol 3-phosphate + 5-Amino-1-(5-Phospho-D-ribosyl)imidazole-4-carboxamide | chloroplast | 4.3.2.10, 4.3.2.10 | AT-HF [AT4G26900] | -
ImGP dehydratase | Erythro-1-imidazol-4-glycerol 3-phosphate -> H2O, water + Imidazole acetol-phosphate | chloroplast | 4.2.1.19 | (IGPD [AT3G22425]) or (HISN5B [AT4G14910]) | -
Hisol-P phosphatase | H2O, water + Histidinol phosphate -> Orthophosphate + Histidinol | chloroplast | 3.1.3.15 | IMPL2 [AT4G39120] | -
Hisol-P dehydrogenase | NAD+ + Histidinol -> 2 H+, proton + NADH + Histidinal | chloroplast | 1.1.1.23 | HDH [AT5G63890] | -
Hisal-P dehydrogenase | H2O, water + NAD+ + Histidinal -> H+, proton + NADH + Histidine | chloroplast | 1.1.1.23 | HDH [AT5G63890] | -
Hisol-P transaminase | Glutamate + Imidazole acetol-phosphate -> alpha-Ketoglutarate, 2-Oxoglutarate + Histidinol phosphate | chloroplast | 2.6.1.9 | (HPA1 [AT5G10330]) or (HISN6B [AT1G71920]) | -

Genes: ATP-PRT1, ATP-PRT2, AT-IE, APG10, AT-HF, IGPD, HISN5B, HPA1, HISN6B, IMPL2, HDH